One subsystem of AGORA2 Bradyrhizobium japonicum USDA 124, a genome-scale metabolic model of Bradyrhizobium japonicum USDA 124, version 2.01: 14 reactions and 12 genes.

- cellobiose + H2O -> 2 D-glucose in the cytosol. 1,4-beta-D-Glucan glucohydrolase (EC 3.2.1.21), encoded by B370_RS0109850.
- H2O + alpha-Methyl-D-glucoside <-> D-glucose + methanol in the cytosol. beta-glucosidase (methyl-alpha-D-glucoside) (EC 3.2.1.21), encoded by B370_RS0109850.
- H2O + beta-Methylglucoside <-> D-glucose + methanol in the cytosol. beta-glucosidase (EC 3.2.1.21), encoded by B370_RS0109850.
- ADP alpha-D-glucoside(2-) -> ADP + Glycogen + H+ in the cytosol. glycogen synthase (ADPGlc) (EC 2.4.1.21), encoded by B370_RS0100260 or B370_RS0139700.
- Glycogen + phosphate -> D-Glucose 1-phosphate in the cytosol. glycogen phosphorylase, encoded by B370_RS0137835.
- CTP + D-Glucose 1-phosphate + H+ <-> CDPglucose + Diphosphate in the cytosol. Glucose-1-phosphate cytidylyltransferase (EC 2.7.7.33), encoded by B370_RS0112495.
- Maltose + maltotriose -> D-glucose + Maltotetraose in the cytosol. Amylomaltase (maltotriose) (EC 2.4.1.25), encoded by B370_RS0101790.
- Maltose + Maltotetraose -> D-glucose + maltopentaose in the cytosol. Amylomaltase (maltotetraose) (EC 2.4.1.25), encoded by B370_RS0101790.
- Maltose + maltopentaose -> D-glucose + Maltohexaose in the cytosol. Amylomaltase (maltopentaose) (EC 2.4.1.25), encoded by B370_RS0101790.
- Maltose + Maltohexaose -> D-glucose + maltoheptaose in the cytosol. Amylomaltase (maltohexaose) (EC 2.4.1.25), encoded by B370_RS0101790.
- Trehalose <-> Maltose in the cytosol. maltose trehalose isomerase (EC 5.4.99.16), encoded by B370_RS0118230 or B370_RS0101800.
- H2O + alpha,alpha-Trehalose 6-phosphate -> D-Glucose 6-phosphate + D-glucose in the cytosol. trehalose-6-phosphate hydrolase (EC 3.2.1.93), encoded by B370_RS0118225.
- D-Glucose 6-phosphate + UDPglucose -> H+ + alpha,alpha-Trehalose 6-phosphate + UDP in the cytosol. alpha,alpha-trehalose-phosphate synthase (UDP-forming) (EC 2.4.1.15), encoded by B370_RS0142120 or B370_RS0128075.
- H2O + alpha,alpha-Trehalose 6-phosphate -> phosphate + Trehalose in the cytosol. trehalose-phosphatase (EC 3.1.3.12), encoded by B370_RS0128070.

Subsystem: Starch and sucrose metabolism